Carbon fixation in photosynthetic organisms in Denitrovibrio acetiphilus (strain DSM 12809 / N2460)
Subsystem of Path2Models BMID000000141457, a genome-scale metabolic model of Denitrovibrio acetiphilus (strain DSM 12809 / N2460). It holds 20 reactions and 33 genes.
The model assigns no subsystems; reactions are grouped by the KEGG pathway of their KEGG reaction, so a group may be only a fragment of its pathway. Arrows are two-way because the pipeline did not curate directions.

reaction | equation | compartment | EC | gene rule | PMID
D-fructose-1,6-bisphosphate D-glyceraldehyde-3-phosphate-lyase (glycerone-phosphate-forming) | D-fructofuranose 1,6-bisphosphate(4-) <-> D-glyceraldehyde 3-phosphate + glycerone phosphate | intracellular | 4.1.2.13 | Dacet_2524 or MetaCyc_GHC2_2566_MONOMER | -
D-glyceraldehyde-3-phosphate:NAD+ oxidoreductase (phosphorylating) | H(+) + NADH(2-) + 3-phosphonato-D-glyceroyl phosphate(4-) <-> D-glyceraldehyde 3-phosphate + NAD(+) + phosphate | intracellular | 1.2.1.12, 1.2.1.13, 1.2.1.59 | Dacet_0263 or Dacet_1563 or Dacet_2917 or MetaCyc_GHC2_264_MONOMER or MetaCyc_GHC2_1576_MONOMER or MetaCyc_GHC2_2965_MONOMER | -
D-glyceraldehyde-3-phosphate aldose-ketose-isomerase | glycerone phosphate <-> D-glyceraldehyde 3-phosphate | intracellular | 5.3.1.1 | Dacet_2978 or MetaCyc_GHC2_3026_MONOMER | -
Sedoheptulose-7-phosphate:D-glyceraldehyde-3-phosphate glycolaldehyde transferase | sedoheptulose 7-phosphate(2-) + D-glyceraldehyde 3-phosphate <-> D-xylulose 5-phosphate(2-) + D-ribose 5-phosphate | intracellular | 2.2.1.1 | Dacet_2924 or MetaCyc_GHC2_2972_MONOMER | -
D-ribose-5-phosphate aldose-ketose-isomerase | D-ribulose 5-phosphate(2-) <-> D-ribose 5-phosphate | intracellular | 5.3.1.20, 5.3.1.6 | Dacet_1918 or MetaCyc_GHC2_1944_MONOMER | -
D-Ribulose-5-phosphate 3-epimerase | D-xylulose 5-phosphate(2-) <-> D-ribulose 5-phosphate(2-) | intracellular | 5.1.3.1 | Dacet_0440 or MetaCyc_GHC2_449_MONOMER | -
D-Fructose 6-phosphate:D-glyceraldehyde-3-phosphate glycolaldehyde transferase | D-xylulose 5-phosphate(2-) + D-erythrose 4-phosphate(2-) <-> D-glyceraldehyde 3-phosphate + beta-D-fructofuranose 6-phosphate(2-) | intracellular | 2.2.1.1 | Dacet_2924 or MetaCyc_GHC2_2972_MONOMER | -
D-glyceraldehyde-3-phosphate:NADP+ oxidoreductase (phosphorylating) | H(+) + 3-phosphonato-D-glyceroyl phosphate(4-) + NADPH <-> NADP(+) + D-glyceraldehyde 3-phosphate + phosphate | intracellular | 1.2.1.13, 1.2.1.59 | Dacet_0263 or Dacet_1563 or Dacet_2917 | -
(S)-Malate:NADP+ oxidoreductase(oxaloacetate-decarboxylating) | CO(2) + pyruvate + NADPH <-> NADP(+) + (S)-malate | intracellular | 1.1.1.38, 1.1.1.39, 1.1.1.40, 4.1.1.3 | Dacet_1531 or MetaCyc_GHC2_2378_MONOMER | -
(S)-malate:NAD+ oxidoreductase | H(+) + NADH(2-) + oxaloacetate <-> NAD(+) + (S)-malate | intracellular | 1.1.1.299, 1.1.1.37, 1.1.1.38 | Dacet_2346 | -
(S)-malate:NAD+ oxidoreductase (decarboxylating) | NAD(+) + (S)-malate <-> NADH(2-) + CO(2) + pyruvate | intracellular | 1.1.1.38, 1.1.1.39, 1.1.1.40, 4.1.1.3 | Dacet_1216 or Dacet_1531 or MetaCyc_GHC2_2378_MONOMER or MetaCyc_GHC2_1229_MONOMER | -
ATP:oxaloacetate carboxy-lyase (transphosphorylating;phosphoenolpyruvate-forming) | CO(2) + ADP + phosphoenolpyruvate <-> ATP + oxaloacetate | intracellular | 4.1.1.49 | Dacet_0855 or MetaCyc_GHC2_868_MONOMER | -
L-Aspartate:2-oxoglutarate aminotransferase | oxaloacetate + L-glutamate <-> 2-oxoglutarate + L-aspartate(1-) | intracellular | 2.6.1.1 | Dacet_1550 or MetaCyc_GHC2_1563_MONOMER | -
L-Alanine:2-oxoglutarate aminotransferase | pyruvate + L-glutamate <-> 2-oxoglutarate + L-alanine zwitterion | intracellular | 2.6.1.2 | Dacet_1148 or Dacet_1550 | -
phosphate:oxaloacetate carboxy-lyase (adding phosphate;phosphoenolpyruvate-forming) | H(+) + oxaloacetate + phosphate <-> CO(2) + H2O + phosphoenolpyruvate | intracellular | 4.1.1.31 | Dacet_0855 | -
ATP:pyruvate,phosphate phosphotransferase | pyruvate + ATP + phosphate <-> H(+) + diphosphate(3-) + AMP + phosphoenolpyruvate | intracellular | 2.7.9.1 | Dacet_2811 or MetaCyc_GHC2_2858_MONOMER | -
(S)-malate:NADP+ oxidoreductase | H(+) + oxaloacetate + NADPH <-> NADP(+) + (S)-malate | intracellular | 1.1.1.299, 1.1.1.82 | Dacet_2346 or MetaCyc_GHC2_2378_MONOMER | -
D-Fructose-1,6-bisphosphate 1-phosphohydrolase | H2O + D-fructofuranose 1,6-bisphosphate(4-) <-> beta-D-fructofuranose 6-phosphate(2-) + phosphate | intracellular | 3.1.3.11 | Dacet_1522 or Dacet_1153 or MetaCyc_GHC2_1535_MONOMER | -
Sedoheptulose 1,7-bisphosphate D-glyceraldehyde-3-phosphate-lyase | D-erythrose 4-phosphate(2-) + glycerone phosphate <-> sedoheptulose 1,7-bisphosphate(4-) | intracellular | 4.1.2.-, 4.1.2.13 | Dacet_2524 | -
ATP:3-phospho-D-glycerate 1-phosphotransferase | 3-phosphonato-D-glyceroyl phosphate(4-) + ADP <-> 3-phospho-D-glycerate + ATP | intracellular | 2.7.2.3 | Dacet_2916 or MetaCyc_GHC2_2964_MONOMER | -

Genes: Dacet_2524, MetaCyc_GHC2_2566_MONOMER, Dacet_0263, Dacet_1563, Dacet_2917, MetaCyc_GHC2_264_MONOMER, MetaCyc_GHC2_1576_MONOMER, MetaCyc_GHC2_2965_MONOMER, Dacet_2978, MetaCyc_GHC2_3026_MONOMER, Dacet_1522, Dacet_1153, MetaCyc_GHC2_1535_MONOMER, Dacet_2916, MetaCyc_GHC2_2964_MONOMER, Dacet_0855, MetaCyc_GHC2_868_MONOMER, Dacet_2346, Dacet_2924, MetaCyc_GHC2_2972_MONOMER, Dacet_1918, MetaCyc_GHC2_1944_MONOMER, Dacet_0440, MetaCyc_GHC2_449_MONOMER, Dacet_1550, MetaCyc_GHC2_1563_MONOMER, Dacet_2811, MetaCyc_GHC2_2858_MONOMER, Dacet_1216, Dacet_1531, MetaCyc_GHC2_2378_MONOMER, MetaCyc_GHC2_1229_MONOMER, Dacet_1148